Glutathione metabolism in Streptococcus agalactiae BSU92
Subsystem of AGORA2 Streptococcus agalactiae BSU92, a genome-scale metabolic model of Streptococcus agalactiae BSU92, version 2.01. It holds 5 reactions and 7 genes.

1. Alanyl Aminopeptidase (Cys-Gly), EC 3.4.11.1, 3.4.11.2, 3.4.11.23, 3.4.13.-, 3.4.13.18
   L-cysteinylglycine + H2O => L-cysteine + Glycine  (cytosol)
   Genes: (QOR44_RS04050 or SAG0108_RS115690) or SAG0108_RS113520 or SAG0108_RS119020

2. Gamma-Glutamylcysteine Synthetase, EC 6.3.2.2
   ATP + L-cysteine + L-glutamate => ADP + gamma-L-Glutamyl-L-cysteine + H+ + phosphate  (cytosol)
   Genes: SAG0108_RS114150

3. Glutathione Synthetase, EC 6.3.2.3
   ATP + gamma-L-Glutamyl-L-cysteine + Glycine => ADP + Reduced glutathione + H+ + phosphate  (cytosol)
   Genes: SAG0108_RS114150

4. glutathione disulfide reductase, EC 1.8.1.7
   2 Reduced glutathione + NADP+ <=> Oxidized glutathione + H+ + NADPH  (cytosol)
   Genes: SAG0108_RS119580

5. trypanothione:hydroperoxide oxidoreductase
   N1,N8-Bis(glutathionyl)spermidine + Hydroperoxide <=> H2O + ROH + Trypanothione disulfide  (cytosol)
   Genes: ahpC